One subsystem of Variovorax_CF313_pacbio.gbk_genome_proteins_newids (pranjan77/syncom_tests), a genome-scale metabolic model of an organism or community that the file does not name: 16 reactions.
The model file names no subsystems; reactions are grouped by the subsystem or pathway that their identifiers have in BiGG, VMH, KEGG or MetaCyc, so a group may be only a fragment of its pathway.

1. Adenylate kinase (Inorganic triphosphate), EC 2.7.4.3
   AMP + Inorganic triphosphate <=> ADP + Diphosphate  (cytosol)

2. Adenylate kinase (Inorganic triphosphate)
   AMP + Inorganic triphosphate <=> ADP + Diphosphate  (cytosol)

3. DTTP cytidine 5'-phosphotransferase
   Cytidine + DTTP <=> CMP + DTDP + H+  (cytosol)

4. NAD kinase dTTP
   DTTP + NAD+ <=> DTDP + NADP+ + H+  (cytosol)

5. Cytidylate kinase (dCMP,dGTP)
   Cytidine + DGTP <=> CMP + DGDP + H+  (cytosol)

6. ATP deoxyguanosine 5'-phosphotransferase
   ATP + Deoxyguanosine => ADP + DGMP + H+  (cytosol)

7. Deoxyuridine phosphorylase
   Deoxyuridine + Phosphate <=> 2-Deoxy-D-ribose 1-phosphate + Uracil  (cytosol)

8. Purine-nucleoside phosphorylase (Deoxyadenosine)
   Deoxyadenosine + Phosphate <=> 2-Deoxy-D-ribose 1-phosphate + Adenine  (cytosol)

9. Purine-nucleoside phosphorylase (Deoxyguanosine)
   Deoxyguanosine + Phosphate <=> 2-Deoxy-D-ribose 1-phosphate + Guanine  (cytosol)

10. Purine-nucleoside phosphorylase (Adenosine)
   Adenosine + Phosphate <=> Adenine + Alpha-D-Ribose 1-phosphate  (cytosol)

11. Purine-nucleoside phosphorylase (Inosine)
   Inosine + Phosphate <=> Hypoxanthine + Alpha-D-Ribose 1-phosphate  (cytosol)

12. Purine-nucleoside phosphorylase (Xanthosine)
   Phosphate + Xanthosine <=> Alpha-D-Ribose 1-phosphate + Xanthine  (cytosol)

13. Pyrimidine-nucleoside phosphorylase (cytosine)
   Cytidine + Phosphate <=> Cytosine + Alpha-D-Ribose 1-phosphate  (cytosol)

14. Glutamyl-tRNA synthetase
   ATP + L-Glutamate + TRNA (Glu) => AMP + L-Glutamyl-tRNA(Glu) + Diphosphate  (cytosol)

15. Pyrimidine-nucleoside phosphorylase (uracil)
   Phosphate + Uridine => Alpha-D-Ribose 1-phosphate + Uracil  (cytosol)

16. ITP cytidine 5'-phosphotransferase
   Cytidine + ITP => CMP + IDP + H+  (cytosol)

Subsystem: Nucleotide Metabolism